A KEGG organism pathway
Organism: Francisella philomiragia O#319-029 (Prokaryotes > Bacteria > other Gammaproteobacteria > Francisella)
The steps and any description are KEGG's general ones. This genome's genes are matched to them by orthology.

[Reactions]
* L-Tyrosine => L-Tyrosyl-tRNA(Tyr). ATP + L-Tyrosine + tRNA(Tyr) <=> AMP + Diphosphate + L-Tyrosyl-tRNA(Tyr) (R02918, EC 6.1.1.1). Catalysed by tyrosyl-tRNA synthetase: tyrS (BF30_1868).
* L-Alanine => L-Alanyl-tRNA. ATP + L-Alanine + tRNA(Ala) <=> AMP + Diphosphate + L-Alanyl-tRNA (R03038, EC 6.1.1.7). Catalysed by alanyl-tRNA synthetase: alaS (BF30_1953).
* L-Arginine => L-Arginyl-tRNA(Arg). ATP + L-Arginine + tRNA(Arg) <=> AMP + Diphosphate + L-Arginyl-tRNA(Arg) (R03646, EC 6.1.1.19). Catalysed by arginyl-tRNA synthetase: argS (BF30_455).
* L-Asparaginyl-tRNA(Asn) => L-Aspartyl-tRNA(Asn). L-Asparaginyl-tRNA(Asn) + L-Glutamate + Orthophosphate + ADP <=> L-Aspartyl-tRNA(Asn) + L-Glutamine + ATP + H2O (R04212, EC 6.3.5.6). Catalysed by aspartyl-tRNA(Asn)/glutamyl-tRNA(Gln) amidotransferase subunit A: gatA (BF30_1144); aspartyl-tRNA(Asn)/glutamyl-tRNA(Gln) amidotransferase subunit B: gatB (BF30_1145); aspartyl-tRNA(Asn)/glutamyl-tRNA(Gln) amidotransferase subunit C: gatC (BF30_1143).
* L-Cysteine => L-Cysteinyl-tRNA(Cys). ATP + L-Cysteine + tRNA(Cys) <=> AMP + Diphosphate + L-Cysteinyl-tRNA(Cys) (R03650, EC 6.1.1.16). Catalysed by cysteinyl-tRNA synthetase: cysS (BF30_713).
* L-Glutamine => Glutaminyl-tRNA. ATP + L-Glutamine + tRNA(Gln) <=> AMP + Diphosphate + Glutaminyl-tRNA (R03652, EC 6.1.1.18). Catalysed by glutaminyl-tRNA synthetase: glnS (BF30_473).
* Glutaminyl-tRNA => L-Glutamyl-tRNA(Gln). Glutaminyl-tRNA + L-Glutamate + Orthophosphate + ADP <=> L-Glutamyl-tRNA(Gln) + L-Glutamine + ATP + H2O (R03905, EC 6.3.5.7). Catalysed by aspartyl-tRNA(Asn)/glutamyl-tRNA(Gln) amidotransferase subunit A: gatA; aspartyl-tRNA(Asn)/glutamyl-tRNA(Gln) amidotransferase subunit B: gatB; aspartyl-tRNA(Asn)/glutamyl-tRNA(Gln) amidotransferase subunit C: gatC.
* Glycine => Glycyl-tRNA(Gly). ATP + Glycine + tRNA(Gly) <=> AMP + Diphosphate + Glycyl-tRNA(Gly) (R03654, EC 6.1.1.14). Catalysed by glycyl-tRNA synthetase alpha chain: glyQ (BF30_496); glycyl-tRNA synthetase beta chain: glyS (BF30_129).
* L-Histidine => L-Histidyl-tRNA(His). ATP + L-Histidine + tRNA(His) <=> AMP + Diphosphate + L-Histidyl-tRNA(His) (R03655, EC 6.1.1.21). Catalysed by histidyl-tRNA synthetase: hisS (BF30_1180).
* L-Isoleucine => L-Isoleucyl-tRNA(Ile). ATP + L-Isoleucine + tRNA(Ile) <=> AMP + Diphosphate + L-Isoleucyl-tRNA(Ile) (R03656, EC 6.1.1.5). Catalysed by isoleucyl-tRNA synthetase: ileS (BF30_588).
* L-Leucine => L-Leucyl-tRNA. ATP + L-Leucine + tRNA(Leu) <=> AMP + Diphosphate + L-Leucyl-tRNA (R03657, EC 6.1.1.4). Catalysed by leucyl-tRNA synthetase: leuS (BF30_6).
* L-Lysine => L-Lysyl-tRNA. ATP + L-Lysine + tRNA(Lys) <=> AMP + Diphosphate + L-Lysyl-tRNA (R03658, EC 6.1.1.6). Catalysed by lysyl-tRNA synthetase, class II: lysS (BF30_859).
* L-Methionine => L-Methionyl-tRNA. ATP + L-Methionine + tRNA(Met) <=> AMP + Diphosphate + L-Methionyl-tRNA (R03659, EC 6.1.1.10). Catalysed by methionyl-tRNA synthetase: metG (BF30_566).
* L-Methionyl-tRNA + 10-Formyltetrahydrofolate <=> Tetrahydrofolate + N-Formylmethionyl-tRNA (R03940, EC 2.1.2.9). Catalysed by methionyl-tRNA formyltransferase: fmt (BF30_70).
* L-Phenylalanine => L-Phenylalanyl-tRNA(Phe). ATP + L-Phenylalanine + tRNA(Phe) <=> AMP + Diphosphate + L-Phenylalanyl-tRNA(Phe) (R03660, EC 6.1.1.20). Catalysed by phenylalanyl-tRNA synthetase alpha chain: pheS (BF30_2007); phenylalanyl-tRNA synthetase beta chain: pheT (BF30_2008).
* L-Proline => L-Prolyl-tRNA(Pro). ATP + L-Proline + tRNA(Pro) <=> AMP + Diphosphate + L-Prolyl-tRNA(Pro) (R03661, EC 6.1.1.15). Catalysed by prolyl-tRNA synthetase: proS (BF30_1559).
* L-Serine => L-Seryl-tRNA(Ser). ATP + L-Serine + tRNA(Ser) <=> AMP + Diphosphate + L-Seryl-tRNA(Ser) (R03662, EC 6.1.1.11). Catalysed by seryl-tRNA synthetase: serS (BF30_348).
* L-Threonine => L-Threonyl-tRNA(Thr). ATP + L-Threonine + tRNA(Thr) <=> AMP + Diphosphate + L-Threonyl-tRNA(Thr) (R03663, EC 6.1.1.3). Catalysed by threonyl-tRNA synthetase: thrS (BF30_284).
* L-Tryptophan => L-Tryptophanyl-tRNA(Trp). ATP + L-Tryptophan + tRNA(Trp) <=> AMP + Diphosphate + L-Tryptophanyl-tRNA(Trp) (R03664, EC 6.1.1.2). Catalysed by tryptophanyl-tRNA synthetase: trpS (BF30_1384).
* L-Valine => L-Valyl-tRNA(Val). ATP + L-Valine + tRNA(Val) <=> AMP + Diphosphate + L-Valyl-tRNA(Val) (R03665, EC 6.1.1.9). Catalysed by valyl-tRNA synthetase: valS (BF30_819).
* L-Aspartate => L-Aspartyl-tRNA(Asp). tRNA(Asp) + L-Aspartate + ATP <=> L-Aspartyl-tRNA(Asp) + Diphosphate + AMP (R05577, EC 6.1.1.12). Catalysed by aspartyl-tRNA synthetase: aspS (BF30_902).
* L-Glutamate => L-Glutamyl-tRNA(Glu). tRNA(Glu) + L-Glutamate + ATP <=> L-Glutamyl-tRNA(Glu) + Diphosphate + AMP (R05578, EC 6.1.1.17). Catalysed by glutamyl-tRNA synthetase: gltX (BF30_805).
* L-Serine => L-Seryl-tRNA(Sec). ATP + L-Serine + tRNA(Sec) <=> AMP + Diphosphate + L-Seryl-tRNA(Sec) (R08218, EC 6.1.1.11). Catalysed by seryl-tRNA synthetase: serS.

[Other genes on the map]
* BF30_1106: tRNA-Ala [K14218]
* BF30_559: tRNA-Ala [K14218]
* BF30_1635: tRNA-Ala [K14218]
* BF30_1338: tRNA-Arg [K14219]
* BF30_1387: tRNA-Arg [K14219]
* BF30_1751: tRNA-Arg [K14219]
* BF30_1562: tRNA-Asn [K14220]
* BF30_1058: tRNA-Asp [K14221]
* BF30_1571: tRNA-Cys [K14222]
* BF30_882: tRNA-Gln [K14223]
* BF30_804: tRNA-Glu [K14224]
* BF30_1275: tRNA-Gly [K14225]
* BF30_1386: tRNA-Gly [K14225]
* BF30_1570: tRNA-Gly [K14225]
* BF30_1752: tRNA-His [K14226]
* BF30_1105: tRNA-Ile [K14227]
* BF30_560: tRNA-Ile [K14227]
* BF30_1634: tRNA-Ile [K14227]
* BF30_1525: tRNA-Leu [K14228]
* BF30_1753: tRNA-Leu [K14228]
* BF30_1572: tRNA-Leu [K14228]
* BF30_1210: tRNA-Leu [K14228]
* BF30_344: tRNA-Lys [K14229]
* BF30_345: tRNA-Lys [K14229]
* BF30_1449: tRNA-Met [K14230]
* BF30_1175: tRNA-Met [K14230]
* BF30_736: tRNA-Met [K14230]
* BF30_1749: tRNA-Phe [K14231]
* BF30_1750: tRNA-Pro [K14232]
* BF30_144: tRNA-Ser [K14233]
* BF30_650: tRNA-Ser [K14233]
* BF30_565: tRNA-Ser [K14233]
* BF30_1059: tRNA-Thr [K14234]
* BF30_1276: tRNA-Thr [K14234]
* BF30_1278: tRNA-Trp [K14235]
* BF30_1274: tRNA-Tyr [K14236]
* BF30_402: tRNA-Val [K14237]
* BF30_564: tRNA-Val [K14237]
* BF30_77: tRNA-Val [K14237]

This pathway is Aminoacyl-tRNA biosynthesis - Francisella philomiragia O#319-029.
KEGG pathway fpi00970
Class: Genetic Information Processing > Translation
